Pentose and glucuronate interconversions in an organism or community that the file does not name
Subsystem of bin22.fa_assembly.RAST.mdl (vicru93/Community-scale-metabolic-modelling-in-AD), a genome-scale metabolic model of an organism or community that the file does not name. It holds 11 reactions and 23 genes.
The model file names no subsystems; reactions are grouped by the subsystem or pathway that their identifiers have in BiGG, VMH, KEGG or MetaCyc, so a group may be only a fragment of its pathway.

- H2O + 2 NAD + UDP-glucose ⇌ 2 NADH + 3 H+ + UDPglucuronate in the cytosol. UDP-glucose:NAD+ 6-oxidoreductase (EC 1.1.1.22), encoded by bin22.fa_assembly.RAST.CDS.542 and bin22.fa_assembly.RAST.CDS.542_mRNA and bin22.fa_assembly.RAST.CDS.1479_mRNA and bin22.fa_assembly.RAST.CDS.1479. Rhea 23597, 23599; KEGG R00286; MetaNetX MNXR105063.
- ATP + D-Ribulose → ADP + H+ + D-Ribulose5-phosphate in the cytosol. ATP:D-ribulose 5-phosphotransferase (EC 2.7.1.16, 2.7.1.47), encoded by bin22.fa_assembly.RAST.CDS.718_mRNA and bin22.fa_assembly.RAST.CDS.2015 and bin22.fa_assembly.RAST.CDS.2015_mRNA and bin22.fa_assembly.RAST.CDS.718. Rhea 17604; KEGG R01526; MetaNetX MNXR103432.
- L-Arabinose ⇌ L-Ribulose in the cytosol. L-Arabinose aldose-ketose-isomerase (EC 5.3.1.4), encoded by bin22.fa_assembly.RAST.CDS.2016 and bin22.fa_assembly.RAST.CDS.2016_mRNA. Rhea 14824; KEGG R01761; MetaNetX MNXR107160, MNXR140013.
- ATP + L-Ribulose → ADP + H+ + L-ribulose-5-phosphate in the cytosol. ATP:L-ribulose 5-phosphotransferase (EC 2.7.1.16), encoded by bin22.fa_assembly.RAST.CDS.718_mRNA and bin22.fa_assembly.RAST.CDS.2015 and bin22.fa_assembly.RAST.CDS.2015_mRNA and bin22.fa_assembly.RAST.CDS.718. Rhea 22075, 22073; KEGG R02439; MetaNetX MNXR103433.
- L-ribulose-5-phosphate ⇌ D-Xylulose5-phosphate in the cytosol. L-ribulose-5-phosphate 4-epimerase (EC 5.1.3.4), encoded by bin22.fa_assembly.RAST.CDS.2017 and bin22.fa_assembly.RAST.CDS.2017_mRNA. Rhea 22371; KEGG R05850; MetaNetX MNXR103434.
- Xylose ⇌ D-Lyxulose in the cytosol. D-xylose aldose-ketose-isomerase (EC 5.3.1.5), encoded by bin22.fa_assembly.RAST.CDS.2088. Rhea 22819; KEGG R01432; MetaNetX MNXR105253, MNXR132633.
- ATP + D-Lyxulose → ADP + H+ + D-Xylulose5-phosphate in the cytosol. ATP:D-xylulose 5-phosphotransferase (EC 2.7.1.17), encoded by bin22.fa_assembly.RAST.CDS.971 and bin22.fa_assembly.RAST.CDS.1748_mRNA and bin22.fa_assembly.RAST.CDS.805_mRNA and bin22.fa_assembly.RAST.CDS.805 and bin22.fa_assembly.RAST.CDS.1748 and bin22.fa_assembly.RAST.CDS.971_mRNA. Rhea 10965, 10967; KEGG R01639; MetaNetX MNXR105255.
- D-Galacturonate ⇌ D-Tagaturonate in the cytosol. D-Galacturonate aldose-ketose-isomerase (EC 5.3.1.12), encoded by bin22.fa_assembly.RAST.CDS.73 and bin22.fa_assembly.RAST.CDS.73_mRNA. Rhea 27705; KEGG R01983; MetaNetX MNXR100469, MNXR115902.
- galacturonate ⇌ D-Tagaturonate in the cytosol. D-Galacturonate aldose-ketose-isomerase (EC 5.3.1.12), encoded by bin22.fa_assembly.RAST.CDS.73 and bin22.fa_assembly.RAST.CDS.73_mRNA. KEGG R01983.
- NAD + D-Mannonate ⇌ NADH + H+ + D-Fructuronate in the cytosol. D-Mannonate:NAD+ 5-oxidoreductase (EC 1.1.1.57), encoded by bin22.fa_assembly.RAST.CDS.732_mRNA and bin22.fa_assembly.RAST.CDS.732. KEGG R02454; MetaNetX MNXR101389.
- Glucuronate ⇌ D-Fructuronate in the cytosol. D-glucuronate aldose-ketose-isomerase (EC 5.3.1.12), encoded by bin22.fa_assembly.RAST.CDS.73 and bin22.fa_assembly.RAST.CDS.73_mRNA. KEGG R01482; MetaNetX MNXR100468, MNXR115923.

Genes: bin22.fa_assembly.RAST.CDS.542, bin22.fa_assembly.RAST.CDS.542_mRNA, bin22.fa_assembly.RAST.CDS.1479_mRNA, bin22.fa_assembly.RAST.CDS.1479, bin22.fa_assembly.RAST.CDS.971, bin22.fa_assembly.RAST.CDS.1748_mRNA, bin22.fa_assembly.RAST.CDS.805_mRNA, bin22.fa_assembly.RAST.CDS.805, bin22.fa_assembly.RAST.CDS.1748, bin22.fa_assembly.RAST.CDS.971_mRNA, bin22.fa_assembly.RAST.CDS.2017, bin22.fa_assembly.RAST.CDS.2017_mRNA, bin22.fa_assembly.RAST.CDS.718_mRNA, bin22.fa_assembly.RAST.CDS.2015, bin22.fa_assembly.RAST.CDS.2015_mRNA, bin22.fa_assembly.RAST.CDS.718, bin22.fa_assembly.RAST.CDS.2016, bin22.fa_assembly.RAST.CDS.2016_mRNA, bin22.fa_assembly.RAST.CDS.2088, bin22.fa_assembly.RAST.CDS.73, bin22.fa_assembly.RAST.CDS.73_mRNA, bin22.fa_assembly.RAST.CDS.732_mRNA, bin22.fa_assembly.RAST.CDS.732